EhellemSwiss (maureencarey/paradigm): Glycolysis / Gluconeogenesis
Organism: an organism or community that the file does not name
15 reactions and 13 genes.
The model file names no subsystems; reactions are grouped by the subsystem or pathway that their identifiers have in BiGG, VMH, KEGG or MetaCyc, so a group may be only a fragment of its pathway.

reaction | equation | compartment | EC | gene rule | PMID
ENO: Enolase | D-Glycerate 2-phosphate -> H2O + Phosphoenolpyruvate | cytoplasm | 4.2.1.11 | KMI_101630-t26_1-p1 | -
PYK: Pyruvate kinase | ADP + H+ + Phosphoenolpyruvate -> ATP + Pyruvate | cytoplasm | 2.7.1.40 | KMI_090650-t26_1-p1 | -
PDH: Pyruvate dehydrogenase | Coenzyme A + Nicotinamide adenine dinucleotide + Pyruvate -> Acetyl-CoA + CO2 + Nicotinamide adenine dinucleotide - reduced | cytoplasm | 1.2.1.51, 1.2.4.1, 1.8.1.4, 2.3.1.12 | KMI_041070-t26_1-p1 or KMI_091070-t26_1-p1 | -
PGM: Phosphoglycerate mutase | D-Glycerate 2-phosphate -> 3-Phospho-D-glycerate | cytoplasm | 5.4.2.1, 5.4.2.12, 5.4.2.11 | KMI_100980-t26_1-p1 | -
PGK: Phosphoglycerate kinase | 3-Phospho-D-glycerate + ATP -> 3-Phospho-D-glyceroyl phosphate + ADP | cytoplasm | 2.7.2.3 | KMI_050280-t26_1-p1 | -
DPGM: Diphosphoglyceromutase | 3-Phospho-D-glyceroyl phosphate -> 2 3 Disphospho D glycerate + H+ | cytoplasm | 5.4.2.4 | KMI_100980-t26_1-p1 | -
ALCD2y: Alcohol dehydrogenase (ethanol, NADP) | Ethanol + Nicotinamide adenine dinucleotide phosphate -> Acetaldehyde + H+ + Nicotinamide adenine dinucleotide phosphate - reduced | cytoplasm | 1.1.1.2, 1.1.1.71 | KMI_010780-t26_1-p1 | -
PGCM: Phosphoglucomutase | D-Glucose 1-phosphate -> Alpha-D-glucose 6 phosphate | cytoplasm | 5.4.2.2, 5.4.2.5 | KMI_030220-t26_1-p1 | -
PGI: Glucose-6-phosphate isomerase | D-Glucose 6-phosphate -> D-Fructose 6-phosphate | cytoplasm | 5.3.1.9 | KMI_050650-t26_1-p1 | -
PFK: Phosphofructokinase | ATP + D-Fructose 6-phosphate -> ADP + D-Fructose 1,6-bisphosphate + H+ | cytoplasm | 2.7.1.11 | (KMI_030570-t26_1-p1 and KMI_030570-t26_1-p1) or KMI_030570-t26_1-p1 | -
FBAfc: Fructose-bisphosphate aldolase, flagellar | Beta-D-Fructose 1,6-bisphosphate -> Dihydroxyacetone phosphate + Glyceraldehyde 3-phosphate | cytoplasm | 4.1.2.13 | KMI_010030-t26_1-p1 | -
TPI: Triose-phosphate isomerase | Dihydroxyacetone phosphate -> Glyceraldehyde 3-phosphate | cytoplasm | 5.3.1.1 | KMI_050280-t26_1-p1 or KMI_110060-t26_1-p1 | -
GAPD: Glyceraldehyde-3-phosphate dehydrogenase | Glyceraldehyde 3-phosphate + Nicotinamide adenine dinucleotide + Phosphate -> 3-Phospho-D-glyceroyl phosphate + H+ + Nicotinamide adenine dinucleotide - reduced | cytoplasm | 1.2.1.59, 1.2.1.12 | KMI_070750-t26_1-p1 | -
FBAhc: Fructose-bisphosphate aldolase | Beta-D-Fructose 1,6-bisphosphate -> Dihydroxyacetone phosphate + Glyceraldehyde 3-phosphate | cytoplasm | 4.1.2.13 | KMI_010030-t26_1-p1 | -
FBAmc: Fructose-bisphosphate aldolase, mitochondria | Beta-D-Fructose 1,6-bisphosphate -> Dihydroxyacetone phosphate + Glyceraldehyde 3-phosphate | cytoplasm | 4.1.2.13 | KMI_010030-t26_1-p1 | -